Fatty acid oxidation in Homo sapiens (part 1 of 8)
Subsystem of recon3d_qflux (kemplab/FBA-pipeline), a genome-scale metabolic model of Homo sapiens. It holds 1146 reactions and 94 genes.

1. Aldehyde Dehydrogenase (Pristanal, NAD)
   H2O + NAD+ + Pristanal => 2 H+ + NADH + Pristanic Acid  (cytosol)
   Genes: ALDH3A2

2. Fatty-Acid- Coenzyme A Ligase, EC 6.2.1.3
   ATP + CoA + Pristanic Acid => AMP + Diphosphate + Pristanoyl Coenzyme A  (cytosol)
   Genes: SLC27A2
   Note: current models suggest COAL activity occurs on outer peroxisomal membrane NJ

3. RE3079, EC 1.14.13.30
   ATP + CoA + Pristanic Acid <=> AMP + Diphosphate + (2R)-Pristanoyl Coenzyme A  (cytosol)

4. Carnitine O-Acetyltransferase, Endolasmic Reticulum, EC 2.3.1.7
   Acetyl Coenzyme A + L-Carnitine <=> CoA + O-Acetylcarnitine  (endoplasmic reticulum)
   Genes: CRAT

5. Carnitine O-Aceyltransferase, Mitochondrial, EC 2.3.1.7
   CoA + O-Acetylcarnitine <=> Acetyl Coenzyme A + L-Carnitine  (mitochondrion)
   Genes: CRAT

6. Acetyl Coenzyme A Carboxylase, Beta Isoform, EC 6.4.1.2
   Acetyl Coenzyme A + ATP + Bicarbonate => H+ + ADP + Orthophosphate + Malonyl Coenzyme A  (mitochondrion)
   Genes: ACACB
   Note: TDV (9/14/2004)

7. Malonyl Coenzyme A Decarboxylase, Mitochondrial, EC 4.1.1.9
   H+ + Malonyl Coenzyme A => CO2 + Acetyl Coenzyme A  (mitochondrion)
   Genes: MLYCD
   Note: TDV (9/14/2004) added "m" to denote compartmentalization - NCD

8. Octanoyl Coenzyme A:Acetyl Coenzyme A C-Acyltransferase, EC 2.3.1.16
   Acetyl Coenzyme A + Octanoyl Coenzyme A (N-C8:0 Coenzyme A) <=> CoA + 3-Oxodecanoyl Coenzyme A  (mitochondrion)
   Genes: (HADHB) and ((ACAA2) or (ACAA1))

9. (S)-Hydroxydecanoyl Coenzyme A:NAD+ Oxidoreductase, EC 1.1.1.35
   NAD+ + (S)-3-Hydroxydecanoyl Coenzyme A <=> H+ + NADH + 3-Oxodecanoyl Coenzyme A  (mitochondrion)
   Genes: (EHHADH) and (HADHA) and (HADH)

10. Decanoyl Coenzyme A:Acetyl Coenzyme A C-Acyltransferase, EC 2.3.1.16
   Acetyl Coenzyme A + Decanoyl Coenzyme A (N-C10:0 Coenzyme A) <=> CoA + 3-Oxododecanoyl Coenzyme A  (mitochondrion)
   Genes: (HADHB) and ((ACAA2) or (ACAA1))

11. (S)-3-Hydroxydodecanoyl Coenzyme A:NAD+ Oxidoreductase, EC 1.1.1.35
   NAD+ + (S)-3-Hydroxydodecanoyl Coenzyme A <=> H+ + NADH + 3-Oxododecanoyl Coenzyme A  (mitochondrion)
   Genes: (EHHADH) and (HADHA) and (HADH)

12. Acetyl Coenzyme A C-Acyltransferase, EC 2.3.1.16
   CoA + 3-Oxolinoleoyl Coenzyme A <=> Acetyl Coenzyme A + Cis,Cis-Palmito-7,10-Dienoyl Coenzyme A  (mitochondrion)
   Genes: (ACAA2) or (HADHA) or (HADHB)

13. RE1517M, EC 1.3.99.13
   FAD + Cis,Cis-Palmito-7,10-Dienoyl Coenzyme A <=> FADH2 + Trans,Cis,Cis-2,7,10-Hexadecatrienoyl Coenzyme A  (mitochondrion)
   Genes: (ACADL) or (ACOX1)

14. Enoyl Coenzyme A Hydratase, EC 4.2.1.17
   H2O + Trans,Cis,Cis-2,7,10-Hexadecatrienoyl Coenzyme A <=> (3S)-3-Hydroxy-Cis,Cis-Palmito-7,10-Dienoyl Coenzyme A  (mitochondrion)
   Genes: (ECHS1) or (EHHADH) or (HADHA) or (HADHB)

15. 3-Hydroxyacyl Coenzyme A Dehydrogenase, EC 1.1.1.35
   NAD+ + (3S)-3-Hydroxy-Cis,Cis-Palmito-7,10-Dienoyl Coenzyme A <=> H+ + NADH + 3-Oxo-Cis,Cis-7,10-Hexadecadienoyl Coenzyme A  (mitochondrion)
   Genes: (EHHADH) or (HSD17B10) or (HADH) or (HSD17B4)

16. Acetyl Coenzyme A C-Acyltransferase, EC 2.3.1.16
   CoA + 3-Oxo-Cis,Cis-7,10-Hexadecadienoyl Coenzyme A <=> Acetyl Coenzyme A + Cis,Cis-Myristo-5,8-Dienoyl Coenzyme A  (mitochondrion)
   Genes: (ACAA2) or (HADHA) or (HADHB)

17. RE1518M, EC 1.3.99.13
   FAD + Cis,Cis-Myristo-5,8-Dienoyl Coenzyme A <=> FADH2 + Trans-2-Cis,Cis-5,8-Tetradecatrienoyl Coenzyme A  (mitochondrion)
   Genes: (ACADL) or (ACOX1)

18. Enoyl Coenzyme A Hydratase, EC 4.2.1.17
   H2O + Trans-2-Cis,Cis-5,8-Tetradecatrienoyl Coenzyme A <=> 3(S)-Hydroxy-5Z,8Z-Tetradecadienoyl Coenzyme A  (mitochondrion)
   Genes: (ECHS1) or (EHHADH) or (HADHA) or (HADHB)

19. 3-Hydroxyacyl Coenzyme A Dehydrogenase, EC 1.1.1.35
   NAD+ + 3(S)-Hydroxy-5Z,8Z-Tetradecadienoyl Coenzyme A <=> H+ + NADH + 3-Oxo-Cis,Cis-5,8-Tetradecadienoyl Coenzyme A  (mitochondrion)
   Genes: (EHHADH) or (HSD17B10) or (HADH) or (HSD17B4)

20. Acetyl Coenzyme A C-Acyltransferase, EC 2.3.1.16
   CoA + 3-Oxo-Cis,Cis-5,8-Tetradecadienoyl Coenzyme A <=> Acetyl Coenzyme A + Cis,Cis-3,6-Dodecadienoyl Coenzyme A  (mitochondrion)
   Genes: (ACAA2) or (HADHA) or (HADHB)

21. Dodecenoyl Coenzyme A Isomerase, EC 5.3.3.8
   Cis,Cis-3,6-Dodecadienoyl Coenzyme A <=> Trans,Cis-Lauro-2,6-Dienoyl Coenzyme A  (mitochondrion)
   Genes: (ECI2) or (ECI1) or (EHHADH)

22. Enoyl Coenzyme A Hydratase, EC 4.2.1.17
   H2O + Trans,Cis-Lauro-2,6-Dienoyl Coenzyme A <=> (3S)-3-Hydroxydodec-Cis-6-Enoyl Coenzyme A  (mitochondrion)
   Genes: (ECHS1) or (EHHADH) or (HADHA) or (HADHB)

23. 3-Hydroxyacyl Coenzyme A Dehydrogenase, EC 1.1.1.35
   NAD+ + (3S)-3-Hydroxydodec-Cis-6-Enoyl Coenzyme A <=> H+ + NADH + 3-Oxolaur-6-Cis-Enoyl Coenzyme A  (mitochondrion)
   Genes: (EHHADH) or (HSD17B10) or (HADH) or (HSD17B4)

24. Acetyl Coenzyme A C-Acyltransferase, EC 2.3.1.16
   CoA + 3-Oxolaur-6-Cis-Enoyl Coenzyme A <=> Acetyl Coenzyme A + 4-Decenoyl Coenzyme A  (mitochondrion)
   Genes: (ACAA2) or (HADHA) or (HADHB)

25. Acetyl Coenzyme A C-Acyltransferase, EC 2.3.1.16
   CoA + 3-Oxopalmitoleoyl Coenzyme A <=> Acetyl Coenzyme A + Cis-Myrist-7-Enoyl Coenzyme A  (mitochondrion)
   Genes: (ACAA2) or (HADHA) or (HADHB)

26. RE2914M, EC 1.3.99.3
   FAD + Cis-Myrist-7-Enoyl Coenzyme A <=> FADH2 + Trans,Cis-Myristo-2,7-Dienoyl Coenzyme A  (mitochondrion)
   Genes: (ACADL) or (ACADM) or (ACADSB) or (ACOX1)

27. Enoyl Coenzyme A Hydratase, EC 4.2.1.17
   H2O + Trans,Cis-Myristo-2,7-Dienoyl Coenzyme A <=> Cis-(3S)-Hydroxytetradec-7-Enoyl Coenzyme A  (mitochondrion)
   Genes: (ECHS1) or (EHHADH) or (HADHA) or (HADHB)

28. 3-Hydroxyacyl Coenzyme A Dehydrogenase, EC 1.1.1.35
   NAD+ + Cis-(3S)-Hydroxytetradec-7-Enoyl Coenzyme A <=> H+ + NADH + 3-Oxomyrist-7-Enoyl Coenzyme A  (mitochondrion)
   Genes: (EHHADH) or (HSD17B10) or (HADHA) or (HADHB) or (HADH) or (HSD17B4)

29. Acetyl Coenzyme A C-Acyltransferase, EC 2.3.1.16
   CoA + 3-Oxomyrist-7-Enoyl Coenzyme A <=> Acetyl Coenzyme A + Cis-Laur-5-Enoyl Coenzyme A  (mitochondrion)
   Genes: (ACAA2) or (HADHA) or (HADHB)

30. RE2915M, EC 1.3.99.3
   FADH2 + Trans,Cis-Dodeca-2,5-Dienoyl Coenzyme A <=> FAD + Cis-Laur-5-Enoyl Coenzyme A  (mitochondrion)
   Genes: (ACADL) or (ACADM) or (ACADSB) or (ACOX1)

31. Acetyl Coenzyme A C-Acyltransferase, EC 2.3.1.16
   CoA + 3-Oxo-Cis-8-Tetradecenoyl Coenzyme A <=> Acetyl Coenzyme A + Cis-6-Dodecenoyl Coenzyme A  (mitochondrion)
   Genes: (ACAA2) or (HADHA) or (HADHB)

32. Acyl Coenzyme A Oxidase, EC 1.3.3.6
   Oxygen + Cis-6-Dodecenoyl Coenzyme A => Hydrogen Peroxide + Trans,Cis-Lauro-2,6-Dienoyl Coenzyme A  (mitochondrion)
   Genes: ACOX1

33. Acetyl Coenzyme A C-Acyltransferase, EC 2.3.1.16
   CoA + 3-Oxo-4(R),8-Dimethyl-Nonanoyl Coenzyme A <=> Acetyl Coenzyme A + 2(R),6-Dimethyl-Heptanoyl Coenzyme A  (mitochondrion)
   Genes: (ACAA2) or (HADHA) or (HADHB)

34. Alpha-Methylacyl Coenzyme A Racemase, EC 5.1.99.4
   2(S),6-Dimethyl-Heptanoyl Coenzyme A <=> 2(R),6-Dimethyl-Heptanoyl Coenzyme A  (mitochondrion)
   Genes: AMACR

35. Acetyl Coenzyme A C-Acyltransferase, EC 2.3.1.16
   CoA + 3-Oxo-4-Methyl-Pentanoyl Coenzyme A <=> Acetyl Coenzyme A + Isobutyryl Coenzyme A  (mitochondrion)
   Genes: (ACAA2) or (HADHA) or (HADHB)

36. Acetyl Coenzyme A C-Acyltransferase, EC 2.3.1.16
   CoA + 3-Oxo-10(R)-Hydroxy-Octadeca-6E,8E,12Z-Trienoate <=> Acetyl Coenzyme A + 8(R)-Hydroxy-Hexadeca-4E,6E,10Z-Trienoate  (mitochondrion)
   Genes: (ACAA2) or (HADHA) or (HADHB)

37. Acyl Coenzyme A Oxidase, EC 1.3.3.6
   Oxygen + 8(R)-Hydroxy-Hexadeca-4E,6E,10Z-Trienoate => Hydrogen Peroxide + 8(R)-Hydroxy-Hexadeca-2E,4E,6E,10Z-Tetraenoate  (mitochondrion)
   Genes: ACOX1

38. 2,4-Dienoyl Coenzyme A Reductase (NADPH), EC 1.3.1.34
   H+ + NADPH + 8(R)-Hydroxy-Hexadeca-2E,4E,6E,10Z-Tetraenoate <=> NADP+ + 8(R)-Hydroxy-Hexadeca-2E,6E,10Z-Trienoate  (mitochondrion)
   Genes: DECR1

39. Enoyl Coenzyme A Hydratase, EC 4.2.1.17
   H2O + 8(R)-Hydroxy-Hexadeca-2E,6E,10Z-Trienoate <=> 3(S),8(R)-Dihydroxy-6E,10Z-Hexadecadienoate  (mitochondrion)
   Genes: (ECHS1) or (EHHADH) or (HADHA) or (HADHB)

40. 3-Hydroxyacyl Coenzyme A Dehydrogenase, EC 1.1.1.35
   NAD+ + 3(S),8(R)-Dihydroxy-6E,10Z-Hexadecadienoate <=> H+ + NADH + 3-Oxo-8(R)-Hydroxy-Hexadeca-6E,10Z-Dienoate  (mitochondrion)
   Genes: (EHHADH) or (HSD17B10) or (HADH) or (HSD17B4)

41. Acetyl Coenzyme A C-Acyltransferase, EC 2.3.1.16
   CoA + 3-Oxo-8(R)-Hydroxy-Hexadeca-6E,10Z-Dienoate <=> Acetyl Coenzyme A + 6(R)-Hydroxy-Tetradeca-4E,8Z-Dienoate  (mitochondrion)
   Genes: (ACAA2) or (HADHA) or (HADHB)

42. Acyl Coenzyme A Oxidase, EC 1.3.3.6
   Oxygen + 6(R)-Hydroxy-Tetradeca-4E,8Z-Dienoate => Hydrogen Peroxide + 6(R)-Hydroxy-Tetradeca-2E,4E,8Z-Trienoate  (mitochondrion)
   Genes: ACOX1

43. 2,4-Dienoyl Coenzyme A Reductase (NADPH), EC 1.3.1.34
   H+ + NADPH + 6(R)-Hydroxy-Tetradeca-2E,4E,8Z-Trienoate <=> NADP+ + 6(R)-Hydroxy-Tetradeca-2E,8Z-Dienoate  (mitochondrion)
   Genes: DECR1

44. Enoyl Coenzyme A Hydratase, EC 4.2.1.17
   H2O + 6(R)-Hydroxy-Tetradeca-2E,8Z-Dienoate <=> 3(S),6(R)-Dihydroxy-Tetradec-8Z-Enoate  (mitochondrion)
   Genes: (ECHS1) or (EHHADH) or (HADHA) or (HADHB)

45. 3-Hydroxyacyl Coenzyme A Dehydrogenase, EC 1.1.1.35
   NAD+ + 3(S),6(R)-Dihydroxy-Tetradec-8Z-Enoate <=> H+ + NADH + 3-Oxo-6(R)-Hydroxy-Tetradec-8-Cis-Enoate  (mitochondrion)
   Genes: (EHHADH) or (HSD17B10) or (HADH) or (HSD17B4)

46. Acetyl Coenzyme A C-Acyltransferase, EC 2.3.1.16
   CoA + 3-Oxo-6(R)-Hydroxy-Tetradec-8-Cis-Enoate <=> Acetyl Coenzyme A + 4(R)-Hydroxy-Dodec-6Z-Enoate  (mitochondrion)
   Genes: (ACAA2) or (HADHA) or (HADHB)

47. Acetyl Coenzyme A C-Acyltransferase, EC 2.3.1.16
   CoA + 3-Oxo-8(S)-Hydroxy-Hexadeca-6E,10Z-Dienoate <=> Acetyl Coenzyme A + 6(S)-Hydroxy-Tetradeca-4E,8Z-Dienoate  (mitochondrion)
   Genes: (ACAA2) or (HADHA) or (HADHB)

48. Acyl Coenzyme A Oxidase, EC 1.3.3.6
   Oxygen + 6(S)-Hydroxy-Tetradeca-4E,8Z-Dienoate => Hydrogen Peroxide + 6(S)-Hydroxy-Tetradeca-2E,4E,8Z-Trienoate  (mitochondrion)
   Genes: ACOX1

49. 2,4-Dienoyl Coenzyme A Reductase (NADPH), EC 1.3.1.34
   H+ + NADPH + 6(S)-Hydroxy-Tetradeca-2E,4E,8Z-Trienoate <=> NADP+ + 6(S)-Hydroxy-Tetradeca-2E,8Z-Dienoate  (mitochondrion)
   Genes: DECR1

50. Enoyl Coenzyme A Hydratase, EC 4.2.1.17
   H2O + 6(S)-Hydroxy-Tetradeca-2E,8Z-Dienoate <=> 3(S),6(S)-Dihydroxy-Tetradec-8Z-Enoate  (mitochondrion)
   Genes: (ECHS1) or (EHHADH) or (HADHA) or (HADHB)

51. 3-Hydroxyacyl Coenzyme A Dehydrogenase, EC 1.1.1.35
   NAD+ + 3(S),6(S)-Dihydroxy-Tetradec-8Z-Enoate <=> H+ + NADH + 3-Oxo-6(S)-Hydroxy-Tetradec-8Z-Enoate  (mitochondrion)
   Genes: (EHHADH) or (HSD17B10) or (HADH) or (HSD17B4)

52. Acetyl Coenzyme A C-Acyltransferase, EC 2.3.1.16
   CoA + 3-Oxo-6(S)-Hydroxy-Tetradec-8Z-Enoate <=> Acetyl Coenzyme A + 4(S)-Hydroxy-Dodec-6Z-Enoate  (mitochondrion)
   Genes: (ACAA2) or (HADHA) or (HADHB)

53. Acetyl Coenzyme A C-Acyltransferase, EC 2.3.1.16
   CoA + 3-Oxo-10(S)-Hydroxy-Octadeca-6E,8E,12Z-Trienoate <=> Acetyl Coenzyme A + 8(S)-Hydroxy-Hexadeca-4E,6E-10Z-Trienoate  (mitochondrion)
   Genes: (ACAA2) or (HADHA) or (HADHB)

54. Acyl Coenzyme A Oxidase, EC 1.3.3.6
   Oxygen + 8(S)-Hydroxy-Hexadeca-4E,6E-10Z-Trienoate => Hydrogen Peroxide + 8(S)-Hydroxy-Hexadeca-2E,4E,6E,10Z-Tetraenoate  (mitochondrion)
   Genes: ACOX1

55. 2,4-Dienoyl Coenzyme A Reductase (NADPH), EC 1.3.1.34
   H+ + NADPH + 8(S)-Hydroxy-Hexadeca-2E,4E,6E,10Z-Tetraenoate <=> NADP+ + 8(S)-Hydroxy-Hexadeca-2E,6E,10Z-Trienoate  (mitochondrion)
   Genes: DECR1

56. Enoyl Coenzyme A Hydratase, EC 4.2.1.17
   H2O + 8(S)-Hydroxy-Hexadeca-2E,6E,10Z-Trienoate <=> 3(S),8(S)-Dihydroxy-6E,10Z-Hexadecadienoate  (mitochondrion)
   Genes: (ECHS1) or (EHHADH) or (HADHA) or (HADHB)

57. 3-Hydroxyacyl Coenzyme A Dehydrogenase, EC 1.1.1.35
   NAD+ + 3(S),8(S)-Dihydroxy-6E,10Z-Hexadecadienoate <=> H+ + NADH + 3-Oxo-8(S)-Hydroxy-Hexadeca-6E,10Z-Dienoate  (mitochondrion)
   Genes: (EHHADH) or (HSD17B10) or (HADH) or (HSD17B4)

58. Acyl Coenzyme A Oxidase, EC 1.3.3.6
   Oxygen + 4-Decenoyl Coenzyme A => Hydrogen Peroxide + 2,4-Decadienoyl Coenzyme A  (mitochondrion)
   Genes: ACOX1

59. Reduction (C10:2->C10:1), Mitochondrial
   H+ + NADPH + 2,4-Decadienoyl Coenzyme A => NADP+ + 3-Decenoyl Coenzyme A  (mitochondrion)
   Genes: DECR1
   Note: 2,4-dienoyl coA reductase catalyzes this reaction in mitochondria.

60. Dodecenoyl Coenzyme A Isomerase, EC 5.3.3.8
   Trans-Dec-2-Enoyl Coenzyme A <=> 3-Decenoyl Coenzyme A  (mitochondrion)
   Genes: (ECI2) or (ECI1) or (EHHADH)

61. Isomerization (C10:1), Mitochondrial
   3-Decenoyl Coenzyme A => Trans-Dec-2-Enoyl Coenzyme A  (mitochondrion)
   Genes: ECI1
   Note: delta3-cis->delta 2-trans isomerase

62. (S)-Hydroxydecanoyl Coenzyme A Hydro-Lyase, EC 4.2.1.17
   (S)-3-Hydroxydecanoyl Coenzyme A <=> H2O + Trans-Dec-2-Enoyl Coenzyme A  (mitochondrion)
   Genes: (ECHS1) and (EHHADH) and (HADHA)

63. Trans-Dec-2-Enoyl Coenzyme A Reductase, EC 1.3.1.38
   NADP+ + Decanoyl Coenzyme A (N-C10:0 Coenzyme A) <=> H+ + NADPH + Trans-Dec-2-Enoyl Coenzyme A  (mitochondrion)
   Genes: (MECR) or (PECR)

64. Fatty Acid Beta Oxidation (C10:1->C8), Mitochondrial
   H2O + NAD+ + CoA + Trans-Dec-2-Enoyl Coenzyme A => H+ + NADH + Acetyl Coenzyme A + Octanoyl Coenzyme A (N-C8:0 Coenzyme A)  (mitochondrion)
   Genes: (ACAA2) and (ECHS1) and (HADH)

65. Beta Oxidation of Med/Long Chain Fatty Acid, EC 1.3.99.3
   3 H2O + 3 NAD+ + 3 CoA + 3 FAD + Octanoyl Coenzyme A (N-C8:0 Coenzyme A) => 3 H+ + 3 NADH + 4 Acetyl Coenzyme A + 3 FADH2  (mitochondrion)
   Genes: (ACADM) or (ACADS)
   Note: TDV (9/7/2004) Other enzymes: 1.3.3.6, 4.2.1.74, 4.2.1.17, 1.1.1.35, 1.1.1.211

66. Trans-Oct-2-Enoyl Coenzyme A Reductase, EC 1.3.1.38
   NADP+ + Octanoyl Coenzyme A (N-C8:0 Coenzyme A) <=> H+ + NADPH + (2E)-Octenoyl Coenzyme A  (mitochondrion)
   Genes: (MECR) or (PECR)

67. (S)-Hydroxyoctanoyl Coenzyme A Hydro-Lyase, EC 4.2.1.17
   H2O + (2E)-Octenoyl Coenzyme A => 3S-Hydroxy-Octanoyl Coenzyme A  (mitochondrion)
   Genes: (ECHS1) and (EHHADH) and (HADHA)

68. (S)-Hydroxyoctanoyl Coenzyme A:NAD+ Oxidoreductase, EC 1.1.1.211
   NAD+ + 3S-Hydroxy-Octanoyl Coenzyme A => H+ + NADH + 3-Oxo-Octanoyl Coenzyme A  (mitochondrion)
   Genes: (EHHADH) and (HADHA) and (HADH)

69. Hexanoyl Coenzyme A:Acetyl Coenzyme A C-Acyltransferase, EC 2.3.1.16
   CoA + 3-Oxo-Octanoyl Coenzyme A => Acetyl Coenzyme A + Hexanoyl Coenzyme A (N-C6:0Coenzyme A)  (mitochondrion)
   Genes: (HADHB) and ((ACAA2) or (ACAA1))

70. Trans-Hex-2-Enoyl Coenzyme A Reductase, EC 1.3.1.38
   H+ + NADPH + Trans-Hex-2-Enoyl Coenzyme A <=> NADP+ + Hexanoyl Coenzyme A (N-C6:0Coenzyme A)  (mitochondrion)
   Genes: (MECR) or (PECR)

71. Acyl-CoA Oxidase, EC 1.3.3.6
   Ubiquinone-10 + Hexanoyl Coenzyme A (N-C6:0Coenzyme A) => Ubiquinol-10 + Trans-Hex-2-Enoyl Coenzyme A  (mitochondrion)
   Genes: (ACOX1) or (ACOX3)

72. (S)-Hydroxyhexanoyl Coenzyme A Hydro-Lyase, EC 4.2.1.17
   H2O + Trans-Hex-2-Enoyl Coenzyme A => 3S-Hydroxy-Hexanoyl Coenzyme A  (mitochondrion)
   Genes: (ECHS1) and (EHHADH) and (HADHA)

73. (S)-Hydroxyhexanoyl Coenzyme A:NAD+ Oxidoreductase, EC 1.1.1.35
   NAD+ + 3S-Hydroxy-Hexanoyl Coenzyme A => H+ + NADH + 3-Oxo-Hexanoyl Coenzyme A  (mitochondrion)
   Genes: (EHHADH) and (HADHA) and (HADH)

74. Acetyl Coenzyme A:Acetyl Coenzyme A C-Acetyltransferase, EC 2.3.1.16
   CoA + 3-Oxo-Hexanoyl Coenzyme A => Acetyl Coenzyme A + Butanoyl Coenzyme A  (mitochondrion)
   Genes: (HADHB) and ((ACAA2) or (ACAA1))

75. Facilitated Diffusion
   Butanoyl Coenzyme A [mitochondrion] + L-Carnitine [cytosol] <=> L-Carnitine [mitochondrion] + Butanoyl Coenzyme A [cytosol]

76. Production of Butyrylcarnitine
   L-Carnitine + Butanoyl Coenzyme A <=> CoA + Butyryl Carnitine  (cytosol)
   Genes: (CPT1C) or (CPT1A) or (CPT1B)

77. Transport of Butyryl Carnitine into the Extra Cellular Space, EC 1.1.1.62
   Butyryl Carnitine [cytosol] => Butyryl Carnitine [extracellular space]
   Note: elevated in SCAD, multiple coA dehydrogenase deficiency, GA-2, ethyl malonic encephalopathy, isobutyryl coa dehydrogenase deficiency, beta keto thiolase deficiency and formimino glutamic aciduria.

78. Formation of Ethylmalonyl Coa
   CO2 + Butanoyl Coenzyme A => H+ + Ethylmalonyl Coenzyme A  (cytosol)
   Note: Ethylmalonic acid, adipic acid, and hexanoylglycine are metabolically interrelated and must be considered as one group distinct from the other metabolites for the following reasons. Therefore, the carboxylation of butyryl-CoA is actually the only major mechanism for ethylmalonate synthesis.

79. Formation of Ethylmalonic Acid
   H2O + Ethylmalonyl Coenzyme A => H+ + CoA + Ethylmalonic Acid  (cytosol)
   Note: Ethylmalonic acid, adipic acid, and hexanoylglycine are metabolically interrelated and must be considered as one group distinct from the other metabolites for the following reasons. Therefore, the carboxylation of butyryl-CoA is actually the only major mechanism for ethylmalonate synthesis.

80. Formation of Methyl-Succinyl Coa, EC 1.1.1.27
   Ethylmalonyl Coenzyme A => Methyl-Succinyl Coenzyme A  (cytosol)
   Note: Three new metabolites of medium-chain fatty acid oxidation, 3-, 6- and 7-hydroxyoctanoyl beta-D-glucuronide, were identified in the urine of six infants who were fed a diet enriched in medium-chain triglycerides (MCT). Glucuronides were extracted from the urine by organic solvent extraction with ethyl acetate and by solid-phase extraction on Sep-Pak C18 cartridges. The compounds of interest were also purified from the organic solvent extract by preparative one-dimensional thin-layer chromatography. Cleavage of the glucuronides was achieved by either alkaline hydrolysis or enzymatic hydrolysis 

81. Formation of Methyl-Succinate
   H2O + Methyl-Succinyl Coenzyme A => H+ + CoA + Methyl-Succinate  (cytosol)
   Note: Three new metabolites of medium-chain fatty acid oxidation, 3-, 6- and 7-hydroxyoctanoyl beta-D-glucuronide, were identified in the urine of six infants who were fed a diet enriched in medium-chain triglycerides (MCT). Glucuronides were extracted from the urine by organic solvent extraction with ethyl acetate and by solid-phase extraction on Sep-Pak C18 cartridges. The compounds of interest were also purified from the organic solvent extract by preparative one-dimensional thin-layer chromatography. Cleavage of the glucuronides was achieved by either alkaline hydrolysis or enzymatic hydrolysis 

82. Carnitine Transferase, EC 2.3.1.21
   CoA + Ocosatetraenoylcarnitine <=> Adrenoyl Coenzyme A + L-Carnitine  (mitochondrion)
   Genes: CPT2

83. Beta Oxidation of Long Chain Fatty Acid, EC 4.2.1.74
   H2O + NAD+ + CoA + FAD + Adrenoyl Coenzyme A => H+ + NADH + Acetyl Coenzyme A + FADH2 + Arachidonoyl Coenzyme A  (mitochondrion)
   Genes: (ACADM) or (ACADS)
   Note: _1 round beta ox peroxisomal (very long chain FA) c22:4,n-6 -> c20:4, n-6 - final '6' in abbreviation indicates omega6 FA 4 step FAO lumped for 2 rounds  also includes EC 1.1.1.35, 1.1.1.211, 1.3.3.6, 4.2.1.17, 4.2.1.74 NJ

84. Arachidonic Acid Transport into the Mitochondria, EC 2.3.1.21
   CoA + C20:4 Carnitine <=> L-Carnitine + Arachidonoyl Coenzyme A  (mitochondrion)
   Genes: CPT2
   Note: TDV C20:4 transport

85. Beta Oxidation of Long Chain Fatty Acid, EC 1.3.99.3
   9 H2O + 9 NAD+ + 9 CoA + 5 FAD + Arachidonoyl Coenzyme A => 9 H+ + 9 NADH + 10 Acetyl Coenzyme A + 5 FADH2  (mitochondrion)
   Genes: (ACADM) or (ACADS)
   Note: TV Other enzymes: 1.3.3.6, 4.2.1.74, 4.2.1.17, 1.1.1.35, 1.1.1.211

86. Acyl Coenzyme A Oxidase, EC 1.3.3.6
   Oxygen + Arachidonoyl Coenzyme A => Hydrogen Peroxide + 2-Trans-Cis,Cis,Cis,Cis-4,8,11,14-Eicosapentaenoyl Coenzyme A  (mitochondrion)
   Genes: ACOX1

87. Dodecenoyl Coenzyme A Isomerase, EC 5.3.3.8
   2-Trans-Cis,Cis,Cis,Cis-4,8,11,14-Eicosapentaenoyl Coenzyme A <=> Trans-3-Cis-5,8,11,14-Eicosapentaenoyl Coenzyme A  (mitochondrion)
   Genes: (ECI2) or (ECI1) or (ECH1) or (EHHADH)

88. Carnitine Transferase, EC 1.1.1.21
   CoA + Eicosanoylcarnitine <=> L-Carnitine + Arachidoyl Coenzyme A  (mitochondrion)
   Genes: CPT2

89. Beta Oxidation of Long Chain Fatty Acid, EC 4.2.1.74
   H2O + NAD+ + CoA + FAD + Arachidoyl Coenzyme A => H+ + NADH + Acetyl Coenzyme A + FADH2 + Stearoyl Coenzyme A (N-C18:0 Coenzyme A)  (mitochondrion)
   Genes: (ACADM) or (ACADS)
   Note: c20:0 -> c18:0 4 step FAO lumped also includes EC 1.1.1.35, 1.1.1.211, 1.3.3.6, 4.2.1.17, 4.2.1.74 NJ

90. Carnitine O-Stearoyl Transferase, EC 2.3.1.21
   CoA + O-Octadecanoyl-R-Carnitine <=> L-Carnitine + Stearoyl Coenzyme A (N-C18:0 Coenzyme A)  (mitochondrion)
   Genes: CPT2

91. C160 Transport into the Mitochondria, EC 2.3.1.21
   CoA + L-Palmitoylcarnitine <=> L-Carnitine + Palmitoyl Coenzyme A (N-C16:0 Coenzyme A)  (mitochondrion)
   Genes: (CPT1A) or (CPT2)

92. Transport of Hexadecenoyl Coenzyme A into Mitochondrial Matrix, EC 2.3.1.21
   CoA + Palmitoleoyl-Carnitine <=> L-Carnitine + Palmitoleyl Coenzyme A  (mitochondrion)
   Genes: CPT2

93. C161 Transport into the Mitochondria, EC 2.3.1.21
   CoA + Trans-Hexadec-2-Enoyl Carnitine <=> L-Carnitine + Trans-Hexadec-2-Enoyl Coenzyme A  (mitochondrion)
   Genes: CPT2

94. Transport of Octadecenoyl Coenzyme A into Mitochondrial Matrix, EC 2.3.1.21
   CoA + L-Oleoylcarnitine <=> L-Carnitine + Octadecenoyl Coenzyme A (N-C18:1 Coenzyme A)  (mitochondrion)
   Genes: CPT2

95. C226 Transport into the Mitochondria
   CoA + Docosahexaenoylcarnitine <=> L-Carnitine + Cervonyl Coenzyme A  (mitochondrion)
   Genes: CPT2

96. Beta Oxidation of Long Chain Fatty Acid, EC 1.3.99.3
   10 H2O + 10 NAD+ + 10 CoA + 4 FAD + Cervonyl Coenzyme A => 10 H+ + 10 NADH + 11 Acetyl Coenzyme A + 4 FADH2  (mitochondrion)
   Genes: (ACADM) or (ACADS)
   Note: TV Other enzymes: 1.3.3.6, 4.2.1.74, 4.2.1.17, 1.1.1.35, 1.1.1.211

97. Beta Oxidation of Long Chain Fatty Acid, EC 4.2.1.74
   H2O + NAD+ + CoA + Cervonyl Coenzyme A => H+ + NADH + Acetyl Coenzyme A + Eicosa-5,8,11,14,17-All-Cis-Pentaenoyl Coenzyme A  (mitochondrion)
   Genes: (ACADM) or (ACADS)
   Note: _1 round of beta-oxidation, loses degree of desat, so no fad peroxisomal (very long chain FA) c22:6,n-3 -> c20:5, n-3 4 step FAO lumped also includes EC 1.1.1.35, 1.1.1.211, 1.3.3.6, 4.2.1.17, 4.2.1.74 NJ

98. Beta Oxidation of Fatty Acid, EC 4.2.1.74
   H2O + NAD+ + CoA + Eicosa-5,8,11,14,17-All-Cis-Pentaenoyl Coenzyme A => H+ + NADH + Acetyl Coenzyme A + Stearidonoyl Coenzyme A  (mitochondrion)
   Genes: (ACADM) or (ACADS)
   Note: _1 round beta ox, 1 degree loss of sat -> no fad oxidation peroxisomal (very long chain FA) c20:5,n-3 -> c18:4, n-3 - final '3' in abbreviation indicates omega3 FA 4 step FAO lumped for 2 rounds  also includes EC 1.1.1.35, 1.1.1.211, 1.3.3.6, 4.2.1.17, 4.2.1.74 NJ

99. Beta Oxidation of Fatty Acid, EC 4.2.1.74
   5 H2O + 5 NAD+ + 5 CoA + FAD + Stearidonoyl Coenzyme A => 5 H+ + 5 NADH + 5 Acetyl Coenzyme A + FADH2 + Octanoyl Coenzyme A (N-C8:0 Coenzyme A)  (mitochondrion)
   Genes: (ACADM) or (ACADS)
   Note: _5 rounds of beta ox, 4 degrees loss of saturation -> only 1 fad oxidized to fadh2 peroxisomal (very long chain FA) c18:4,n-6 -> c8:0, 4 step FAO lumped for 2 rounds  also includes EC 1.1.1.35, 1.1.1.211, 1.3.3.6, 4.2.1.17, 4.2.1.74 NJ

100. Octanoyl Coenzyme A:L-Carnitine O-Octanoyltransferase, EC 2.3.1.137
   CoA + Octanoyl Carnitine <=> L-Carnitine + Octanoyl Coenzyme A (N-C8:0 Coenzyme A)  (mitochondrion)
   Genes: CROT

101. Carnitine Transferase
   CoA + 7Z,10Z,13Z,16Z,19Z-Docosapentaenoylcarnitine <=> L-Carnitine + Docosa-7,10,13,16,19-All-Cis-Pentaenoyl Coenzyme A  (mitochondrion)
   Genes: CPT2

102. Enoyl Coenzyme A Hydratase, EC 4.2.1.17, 1.1.1.35, 1.1.1.211, 1.3.8.7, 1.3.8.8, 1.3.8.9, 2.3.1.16
   10 H2O + 10 NAD+ + 10 CoA + 5 FAD + Docosa-7,10,13,16,19-All-Cis-Pentaenoyl Coenzyme A => 10 H+ + 10 NADH + 11 Acetyl Coenzyme A + 5 FADH2  (mitochondrion)
   Genes: (ACAA2) or (ECHS1) or (ACAD9) or (ACAA1) or (HSD17B10) or (HADHA) or (HADHB) or (HADH) or (ACADL) or (ACADM) or (ACADVL)

103. Carnitine O-Aceyltransferase, Mitochondrial, EC 2.3.1.7
   CoA + O-Propanoylcarnitine <=> Propanoyl Coenzyme A + L-Carnitine  (mitochondrion)
   Genes: CRAT

104. Carnitine Transferase, EC 2.7.1.74
   CoA + 4Z,7Z,10Z,13Z,16Z-Docosapentaenoylcarnitine <=> L-Carnitine + (4Z,7Z,10Z,13Z,16Z)-Docosapentaenoyl Coenzyme A  (mitochondrion)
   Genes: CPT2

105. Carnitine Transferase
   CoA + 8Z,11Z,14Z-Eicosatrienoylcarnitine <=> L-Carnitine + Dihomo-Gamma-Linolenyl Coenzyme A  (mitochondrion)
   Genes: CPT2

106. 2, 6 Dimethylheptanoly Coenzyme A Carnitine Transferase
   CoA + 2,6 Dimethylheptanoyl Carnitine <=> L-Carnitine + 2,6 Dimethylheptanoyl Coenzyme A  (mitochondrion)
   Note: made reversible since Keq ~ 0.6. dmhptcoa is  a special case because its biochemical fate has not be elucidated. NJ

107. Dmnoncrncpt2
   CoA + 4,8-Dimethylnonanoyl Carnitine <=> L-Carnitine + 4,8 Dimethylnonanoyl Coenzyme A  (mitochondrion)

108. Carnitine Transferase, EC 4.2.1.17
   CoA + 8Z,11Z,14Z,17Z-Eicosatetraenoylcarnitine <=> L-Carnitine + (8Z,11Z,14Z,17Z)-Eicosatetraenoyl Coenzyme A  (mitochondrion)
   Genes: CPT2

109. Carnitine Transferase, EC 2.6.1.1
   CoA + Elaidic carnitine <=> L-Carnitine + (2E)-Octadecenoyl Coenzyme A  (mitochondrion)
   Genes: CPT2

110. Carnitine Transferase
   CoA + Hexacosanoylcarnitine <=> L-Carnitine + Hexacosanoyl Coenzyme A  (mitochondrion)
   Genes: CPT2

111. Carnitine Fatty-Acyl Transferase, EC 4.3.1.8
   CoA + Heptadecanoylcarnitine <=> L-Carnitine + Heptadecanoyl Coenzyme A  (mitochondrion)
   Genes: CPT2

112. Transport into the Mitochondria (Carnitine)
   CoA + Tetracosanoylcarnitine <=> L-Carnitine + Tetracosanoyl Coenzyme A  (mitochondrion)
   Genes: CPT2

113. Carnitine Transferase
   CoA + 6Z,9Z-Octadecadienoylcarnitine <=> L-Carnitine + (6Z,9Z)-Octadecadienoyl Coenzyme A  (mitochondrion)
   Genes: CPT2

114. Carnitine Transferase
   CoA + Linoleyl Carnitine <=> L-Carnitine + Linoleic Coenzyme A  (mitochondrion)
   Genes: CPT2

115. Carnitine Transferase
   CoA + Alpha-Linolenyl Carnitine <=> L-Carnitine + Alpha-Linolenoyl Coenzyme A  (mitochondrion)
   Genes: CPT2

116. Carnitine Transferase, EC 2.3.1.21
   CoA + Gamma-Linolenoylcarnitine <=> L-Carnitine + Gamma-Linolenoyl Coenzyme A  (mitochondrion)
   Genes: CPT2

117. Carnitine Transferase, EC 2.1.1.28
   CoA + 15Z-Tetracosenoylcarnitine <=> L-Carnitine + Cis-15-Tetracosenoyl Coenzyme A  (mitochondrion)
   Genes: CPT2

118. Pentadecanoate Transport into the Mitochondria
   CoA + Pentadecanoylcarnitine <=> L-Carnitine + Pentadecanoyl Coenzyme A  (mitochondrion)
   Genes: CPT2

119. R Group Transport into the Mitochondria, EC 1.7.14.1
   CoA + R Total 2 Carnitine <=> L-Carnitine + R Total 2 Coenzyme A  (mitochondrion)
   Genes: CPT2

120. R Group Transport into the Mitochondria, EC 5.1.3.1
   CoA + R Total 3 Carnitine <=> L-Carnitine + R Total 3 Coenzyme A  (mitochondrion)
   Genes: CPT2

121. R Group Transport into the Mitochondria
   CoA + R Total Carnitine <=> L-Carnitine + R Total Coenzyme A  (mitochondrion)
   Genes: CPT2

122. Carnitine Transferase, EC 2.4.99.7
   CoA + 6Z,9Z,12Z,15Z-Octadecatetraenoylcarnitine <=> L-Carnitine + Stearidonoyl Coenzyme A  (mitochondrion)
   Genes: CPT2

123. Carnitine Transferase
   CoA + 9Z,12Z,15Z,18Z,21Z-Tetracosapentaenoylcarnitine <=> L-Carnitine + (9Z,12Z,15Z,18Z,21Z)-Tetracosapentaenoyl Coenzyme A  (mitochondrion)
   Genes: CPT2

124. Carnitine Transferase
   CoA + 6Z,9Z,12Z,15Z,18Z-Tetracosapentaenoylcarnitine <=> L-Carnitine + Tetracosa-6,9,12,15,18-All-Cis-Pentaenoyl Coenzyme A  (mitochondrion)
   Genes: CPT2

125. Carnitine Transferase, EC 3.6.1.15
   CoA + 9Z,12Z,15Z,18Z-Tetracosatetraenoylcarnitine <=> L-Carnitine + (9Z,12Z,15Z,18Z)-Tetracosatetraenoyl Coenzyme A  (mitochondrion)
   Genes: CPT2

126. Carnitine Transferase
   CoA + 5Z,8Z,11Z,14Z,17Z-Eicosapentaenoylcarnitine <=> L-Carnitine + Eicosa-5,8,11,14,17-All-Cis-Pentaenoyl Coenzyme A  (mitochondrion)
   Genes: CPT2

127. Carnitine Transferase
   CoA + Tetradecenoylcarnitine(5) <=> L-Carnitine + Myristoyl Coenzyme A  (mitochondrion)
   Genes: CPT2

128. Palmitoyl Coenzyme A:L-Carnitine O-Palmitoyltransferase, EC 2.3.1.21
   H+ + Malonyl Coenzyme A + L-Carnitine <=> CoA + Malonyl-Carnitin  (mitochondrion)
   Genes: (CPT1A) and (CPT2)

129. Palmitoyl Coenzyme A:L-Carnitine O-Palmitoyltransferase, EC 2.3.1.21
   L-Carnitine + Palmitoleyl Coenzyme A => CoA + Palmitoleoyl-Carnitine  (mitochondrion)
   Genes: (CPT1A) and (CPT2)

130. C161 Transport into the Mitochondria, EC 2.3.1.21
   Palmitoleoyl-Carnitine [cytosol] <=> Palmitoleoyl-Carnitine [mitochondrion]
   Genes: SLC25A20

131. Active Transport
   Propanoyl Coenzyme A [cytosol] + L-Carnitine [mitochondrion] <=> Propanoyl Coenzyme A [mitochondrion] + L-Carnitine [cytosol]

132. Carnitine O-Palmitoyltransferase, EC 2.3.1.21
   Adrenoyl Coenzyme A + L-Carnitine <=> CoA + Ocosatetraenoylcarnitine  (cytosol)
   Genes: (CPT1C) or (CPT1A) or (CPT1B)

133. Transport into the Mitochondria (Carnitine)
   Ocosatetraenoylcarnitine [cytosol] <=> Ocosatetraenoylcarnitine [mitochondrion]
   Genes: SLC25A20

134. Carnitine Transferase, EC 2.3.1.21
   L-Carnitine + Arachidoyl Coenzyme A <=> CoA + Eicosanoylcarnitine  (cytosol)
   Genes: (CPT1C) or (CPT1A) or (CPT1B)

135. Transport into the Mitochondria (Carnitine)
   Eicosanoylcarnitine [cytosol] <=> Eicosanoylcarnitine [mitochondrion]
   Genes: SLC25A20

136. Production of Palmitoylcarnitine, EC 2.3.1.21
   L-Carnitine + Palmitoyl Coenzyme A (N-C16:0 Coenzyme A) <=> CoA + L-Palmitoylcarnitine  (cytosol)
   Genes: (CPT1C) or (CPT1A) or (CPT1B)

137. C160 Transport into the Mitochondria
   L-Palmitoylcarnitine [cytosol] <=> L-Palmitoylcarnitine [mitochondrion]
   Genes: SLC25A20

138. C160 Reverse, EC 2.3.1.21
   CoA + L-Palmitoylcarnitine <=> L-Carnitine + Palmitoyl Coenzyme A (N-C16:0 Coenzyme A)  (cytosol)
   Note: taken from RBC model

139. Production of Palmitoleoylcarnitine, EC 2.3.1.21
   L-Carnitine + Palmitoleyl Coenzyme A <=> CoA + Palmitoleoyl-Carnitine  (cytosol)
   Genes: (CPT1C) or (CPT1A) or (CPT1B)

140. Carnitine O-Palmitoyltransferase, EC 2.3.1.21
   L-Carnitine + Trans-Hexadec-2-Enoyl Coenzyme A <=> CoA + Trans-Hexadec-2-Enoyl Carnitine  (cytosol)
   Genes: (CPT1C) or (CPT1A) or (CPT1B)

141. C161 Transport into the Mitochondria, EC 2.3.1.21
   Trans-Hexadec-2-Enoyl Carnitine [cytosol] <=> Trans-Hexadec-2-Enoyl Carnitine [mitochondrion]
   Genes: SLC25A20

142. Carnitine O-Palmitoyltransferase, EC 2.3.1.21
   L-Carnitine + 7Z-Hexadecenoyl Coenzyme A <=> CoA + Trans-Hexadec-2-Enoyl Carnitine  (cytosol)
   Genes: (CPT1C) or (CPT1A) or (CPT1B)

143. Production of Stearoylcarnitine, EC 2.3.1.21
   L-Carnitine + Stearoyl Coenzyme A (N-C18:0 Coenzyme A) <=> CoA + O-Octadecanoyl-R-Carnitine  (cytosol)
   Genes: (CPT1C) or (CPT1A) or (CPT1B)
   Note: TV (see C160CRN)

144. C180 Transport into the Mitochondria
   O-Octadecanoyl-R-Carnitine [cytosol] <=> O-Octadecanoyl-R-Carnitine [mitochondrion]
   Genes: SLC25A20

145. Transport of Octadecenoyl Coenzyme A into Mitochondrial Matrix, EC 2.3.1.21
   L-Carnitine + Octadecenoyl Coenzyme A (N-C18:1 Coenzyme A) <=> CoA + L-Oleoylcarnitine  (cytosol)
   Genes: (CPT1C) or (CPT1A) or (CPT1B)

146. C181 Transport into the Mitochondria, EC 2.3.1.21
   L-Oleoylcarnitine [cytosol] <=> L-Oleoylcarnitine [mitochondrion]
   Genes: SLC25A20

147. Carnitine Octadecenoyl Transferase
   CoA + L-Oleoylcarnitine <=> L-Carnitine + Octadecenoyl Coenzyme A (N-C18:1 Coenzyme A)  (cytosol)
   Note: taken from RBC model

148. Carnitine C20:4 Transferase, EC 2.3.1.21
   L-Carnitine + Arachidonoyl Coenzyme A <=> CoA + C20:4 Carnitine  (cytosol)
   Genes: (CPT1C) or (CPT1A) or (CPT1B)

149. Arachidonic Acid Transport into the Mitochondria
   C20:4 Carnitine [cytosol] <=> C20:4 Carnitine [mitochondrion]
   Genes: SLC25A20
   Note: TDV C20:4 transport

150. Carnitine C22:6 Transferase, EC 2.3.1.21
   L-Carnitine + Cervonyl Coenzyme A <=> CoA + Docosahexaenoylcarnitine  (cytosol)
   Genes: (CPT1C) or (CPT1A) or (CPT1B)

151. C226 Transport into the Mitochondria
   Docosahexaenoylcarnitine [cytosol] <=> Docosahexaenoylcarnitine [mitochondrion]

152. Carnitine O-Palmitoyltransferase, EC 2.3.1.21
   L-Carnitine + Docosa-7,10,13,16,19-All-Cis-Pentaenoyl Coenzyme A <=> CoA + 7Z,10Z,13Z,16Z,19Z-Docosapentaenoylcarnitine  (cytosol)
   Genes: (CPT1C) or (CPT1A) or (CPT1B)

153. Transport into the Mitochondria (Carnitine)
   7Z,10Z,13Z,16Z,19Z-Docosapentaenoylcarnitine [cytosol] <=> 7Z,10Z,13Z,16Z,19Z-Docosapentaenoylcarnitine [mitochondrion]
   Genes: SLC25A20

154. Carnitine O-Acetyltransferase, EC 2.3.1.7
   Acetyl Coenzyme A + L-Carnitine <=> CoA + O-Acetylcarnitine  (cytosol)
   Genes: CRAT

155. Carnitine O-Palmitoyltransferase, EC 2.3.1.21
   L-Carnitine + (4Z,7Z,10Z,13Z,16Z)-Docosapentaenoyl Coenzyme A <=> CoA + 4Z,7Z,10Z,13Z,16Z-Docosapentaenoylcarnitine  (cytosol)
   Genes: (CPT1C) or (CPT1A) or (CPT1B)

156. Transport into the Mitochondria (Carnitine), EC 3.5.4.12
   4Z,7Z,10Z,13Z,16Z-Docosapentaenoylcarnitine [cytosol] <=> 4Z,7Z,10Z,13Z,16Z-Docosapentaenoylcarnitine [mitochondrion]
   Genes: SLC25A20

157. Carnitine O-Palmitoyltransferase, EC 2.3.1.21
   L-Carnitine + Dihomo-Gamma-Linolenyl Coenzyme A <=> CoA + 8Z,11Z,14Z-Eicosatrienoylcarnitine  (cytosol)
   Genes: (CPT1C) or (CPT1A) or (CPT1B)

158. Transport into the Mitochondria (Carnitine)
   8Z,11Z,14Z-Eicosatrienoylcarnitine [cytosol] <=> 8Z,11Z,14Z-Eicosatrienoylcarnitine [mitochondrion]
   Genes: SLC25A20

159. Carnitine Fatty-Acyl Transferase, EC 2.3.1.21
   L-Carnitine + 2,6 Dimethylheptanoyl Coenzyme A <=> CoA + 2,6 Dimethylheptanoyl Carnitine  (cytosol)
   Note: made reversible since Keq ~ 0.6. dmhptcoa is  a special case because its biochemical fate has not be elucidated. NJ

160. Transport of 2, 6 Dimethylheptanoyl Carnitine, Mitochondrial, EC 2.5.1.1
   2,6 Dimethylheptanoyl Carnitine [cytosol] <=> 2,6 Dimethylheptanoyl Carnitine [mitochondrion]
   Note: dmhptcoa is 'special' because its biochemical fat isn't known NJ

161. Dmnoncoacrncpt1, EC 1.5.99.2
   L-Carnitine + 4,8 Dimethylnonanoyl Coenzyme A <=> CoA + 4,8-Dimethylnonanoyl Carnitine  (cytosol)

162. 4, 8 Dimethylnonanoyl Carnitine Transport, Mitochondrial, EC 2.3.1.21
   4,8-Dimethylnonanoyl Carnitine [cytosol] <=> 4,8-Dimethylnonanoyl Carnitine [mitochondrion]